Membrane Lipid Metabolism in Streptomyces coelicolor A3(2)
Subsystem of sco_target_model_sco_complete (kaist-sbml/gem), a genome-scale metabolic model of Streptomyces coelicolor A3(2). It holds 45 reactions and 55 genes.

1. acetyl-CoA acyltransferase (hexadecanoyl-CoA) (r) (ACACT8r)
   3-Oxooctadecanoyl-CoA + Coenzyme A <-> Acetyl-CoA + Palmitoyl-CoA (n-C16:0CoA)  (cytoplasm)
   Genes: SCO6701 or SCO5399 or SCO3079 or SCO6731 or SCO6967 or SCO6027 or SCO6788 or SCO1324 or SCO6701 or SCO5399 or SCO3079 or SCO4502 or SCO6967 or SCO1324

2. acetyl-CoA C-acetyltransferase (ACACT1r), EC 2.3.1.9
   2 Acetyl-CoA <-> Acetoacetyl-CoA + Coenzyme A  (cytoplasm)
   Genes: SCO6701 or SCO5399 or SCO3079 or SCO6731 or SCO4502 or SCO6967 or SCO6027 or SCO6788 or SCO1324 or SCO6701 or SCO5399 or SCO3079 or SCO6731 or SCO4502 or SCO6967 or SCO6027 or SCO6788 or SCO1324 or SCO6701 or SCO5399 or SCO3079 or SCO6731 or SCO6967 or SCO6027 or SCO6788 or SCO1324

3. 3-hydroxyacyl-CoA dehydrogenase (acetoacetyl-CoA) (HACD1), EC 1.1.1.35
   Acetoacetyl-CoA + Nicotinamide adenine dinucleotide - reduced + H+ <-> Nicotinamide adenine dinucleotide + (S)-3-Hydroxybutanoyl-CoA  (cytoplasm)
   Genes: SCO3834 or SCO1591 or SCO5385 or SCO6732 or SCO6026 or SCO6789 or SCO6475

4. acetyl-CoA C-acyltransferase (butanoyl-CoA) (r) (ACACT2r), EC 2.3.1.16, 2.3.1.9
   Acetyl-CoA + Butanoyl-CoA <-> 3-Oxohexanoyl-CoA + Coenzyme A  (cytoplasm)
   Genes: SCO6701 or SCO5399 or SCO3079 or SCO6731 or SCO6967 or SCO6027 or SCO6788 or SCO1324 or SCO6701 or SCO5399 or SCO3079 or SCO4502 or SCO6967 or SCO1324

5. 3-hydroxyacyl-CoA dehydrogenase (3-oxohexanoyl-CoA) (HACD2), EC 1.1.1.211, 1.1.1.35
   3-Oxohexanoyl-CoA + H+ + Nicotinamide adenine dinucleotide - reduced <-> Nicotinamide adenine dinucleotide + (S)-3-Hydroxyhexanoyl-CoA  (cytoplasm)
   Genes: SCO3834 or SCO1591 or SCO5385 or SCO6732 or SCO6026 or SCO6789 or SCO6475

6. 3-hydroxyacyl-CoA dehydratase (3-hydroxyhexanoyl-CoA) (ECOAH2), EC 4.2.1.17, 4.2.1.74
   (S)-3-Hydroxyhexanoyl-CoA <-> H2O + trans-Hex-2-enoyl-CoA  (cytoplasm)
   Genes: SCO3834 or SCO1591 or SCO5385 or SCO6732 or SCO6026 or SCO6789 or SCO6475

7. acyl-CoA dehydrogenase (hexanoyl-CoA) (ACOAD2f), EC 1.3.99.3
   Hexanoyl-CoA (n-C6:0CoA) + Flavin adenine dinucleotide oxidized <-> trans-Hex-2-enoyl-CoA + Flavin adenine dinucleotide reduced  (cytoplasm)
   Genes: SCO1701 or SCO6469 or SCO1690 or SCO0312 or SCO1701 or SCO6469 or SCO2774 or SCO2779 or SCO3051 or SCO4382 or SCO5879 or SCO6787 or SCO1750 or SCO6791 or SCO0312 or SCO1209 or SCO1428 or SCO5693 or SCO5984

8. acetyl-CoA C-acyltransferase (hexanoyl-CoA) (r) (ACACT3r), EC 2.3.1.9
   Hexanoyl-CoA (n-C6:0CoA) + Acetyl-CoA <-> Coenzyme A + 3-Oxooctanoyl-CoA  (cytoplasm)
   Genes: SCO6701 or SCO5399 or SCO3079 or SCO6731 or SCO6967 or SCO6027 or SCO6788 or SCO1324 or SCO6701 or SCO5399 or SCO3079 or SCO4502 or SCO6967 or SCO1324

9. 3-hydroxyacyl-CoA dehydrogenase (3-oxooctanoyl-CoA) (HACD3), EC 1.1.1.211, 1.1.1.35
   3-Oxooctanoyl-CoA + H+ + Nicotinamide adenine dinucleotide - reduced <-> Nicotinamide adenine dinucleotide + (S)-3-Hydroxyoctanoyl-CoA  (cytoplasm)
   Genes: SCO3834 or SCO1591 or SCO5385 or SCO6732 or SCO6026 or SCO6789 or SCO6475

10. 3-hydroxyacyl-CoA dehydratase (3-hydroxyoctanoyl-CoA) (ECOAH3), EC 4.2.1.17, 4.2.1.74
   (S)-3-Hydroxyoctanoyl-CoA <-> H2O + trans-Oct-2-enoyl-CoA  (cytoplasm)
   Genes: SCO3834 or SCO1591 or SCO5385 or SCO6732 or SCO6026 or SCO6789 or SCO6475

11. acyl-CoA dehydrogenase (octanoyl-CoA) (ACOAD3f), EC 1.3.3.6, 1.3.8.7, 1.3.8.8
   Flavin adenine dinucleotide oxidized + Octanoyl-CoA (n-C8:0CoA) <-> trans-Oct-2-enoyl-CoA + Flavin adenine dinucleotide reduced  (cytoplasm)
   Genes: SCO1701 or SCO6469 or SCO1690 or SCO0312 or SCO1701 or SCO6469 or SCO2774 or SCO2779 or SCO3051 or SCO4382 or SCO5879 or SCO6787 or SCO1750 or SCO6791 or SCO0312 or SCO1209 or SCO1428 or SCO5693 or SCO5984

12. acetyl-CoA C-acyltransferase (octanoyl-CoA) (r) (ACACT4r), EC 2.3.1.16, 2.3.1.9
   Octanoyl-CoA (n-C8:0CoA) + Acetyl-CoA <-> 3-Oxodecanoyl-CoA + Coenzyme A  (cytoplasm)
   Genes: SCO6701 or SCO5399 or SCO3079 or SCO6731 or SCO6967 or SCO6027 or SCO6788 or SCO1324 or SCO6701 or SCO5399 or SCO3079 or SCO4502 or SCO6967 or SCO1324

13. 3-hydroxyacyl-CoA dehydrogenase (3-oxodecanoyl-CoA) (HACD4), EC 1.1.1.211, 1.1.1.35
   Nicotinamide adenine dinucleotide - reduced + 3-Oxodecanoyl-CoA + H+ <-> Nicotinamide adenine dinucleotide + (S)-3-Hydroxydecanoyl-CoA  (cytoplasm)
   Genes: SCO3834 or SCO1591 or SCO5385 or SCO6732 or SCO6026 or SCO6789 or SCO6475

14. 3-hydroxyacyl-CoA dehydratase (3-hydroxydecanoyl-CoA) (ECOAH4), EC 4.2.1.17, 4.2.1.74
   (S)-3-Hydroxydecanoyl-CoA <-> H2O + trans-Dec-2-enoyl-CoA  (cytoplasm)
   Genes: SCO3834 or SCO1591 or SCO5385 or SCO6732 or SCO6026 or SCO6789 or SCO6475

15. acyl-CoA dehydrogenase (decanoyl-CoA) (ACOAD4f), EC 1.3.99.3
   Flavin adenine dinucleotide oxidized + Decanoyl-CoA (n-C10:0CoA) <-> Flavin adenine dinucleotide reduced + trans-Dec-2-enoyl-CoA  (cytoplasm)
   Genes: SCO1701 or SCO6469 or SCO1690 or SCO0312 or SCO1701 or SCO6469 or SCO2774 or SCO2779 or SCO3051 or SCO4382 or SCO5879 or SCO6787 or SCO1750 or SCO6791 or SCO0312 or SCO1209 or SCO1428 or SCO5693 or SCO5984

16. acetyl-CoA C-acyltransferase (decanoyl-CoA) (r) (ACACT5r), EC 2.3.1.9
   Decanoyl-CoA (n-C10:0CoA) + Acetyl-CoA <-> 3-Oxododecanoyl-CoA + Coenzyme A  (cytoplasm)
   Genes: SCO6701 or SCO5399 or SCO3079 or SCO6731 or SCO6967 or SCO6027 or SCO6788 or SCO1324 or SCO6701 or SCO5399 or SCO3079 or SCO4502 or SCO6967 or SCO1324

17. 3-hydroxyacyl-CoA dehydrogenase (3-oxododecanoyl-CoA) (HACD5), EC 1.1.1.211, 1.1.1.35
   3-Oxododecanoyl-CoA + Nicotinamide adenine dinucleotide - reduced + H+ <-> (S)-3-Hydroxydodecanoyl-CoA + Nicotinamide adenine dinucleotide  (cytoplasm)
   Genes: SCO3834 or SCO1591 or SCO5385 or SCO6732 or SCO6026 or SCO6789 or SCO6475

18. 3-hydroxyacyl-CoA dehydratase (3-hydroxydodecanoyl-CoA) (ECOAH5), EC 4.2.1.17, 4.2.1.74
   (S)-3-Hydroxydodecanoyl-CoA <-> trans-Dodec-2-enoyl-CoA + H2O  (cytoplasm)
   Genes: SCO3834 or SCO1591 or SCO5385 or SCO6732 or SCO6026 or SCO6789 or SCO6475

19. acyl-CoA dehydrogenase (dodecanoyl-CoA) (ACOAD5f), EC 1.3.3.6, 1.3.8.7, 1.3.8.8
   Flavin adenine dinucleotide oxidized + Dodecanoyl-CoA (n-C12:0CoA) <-> Flavin adenine dinucleotide reduced + trans-Dodec-2-enoyl-CoA  (cytoplasm)
   Genes: SCO1701 or SCO6469 or SCO1690 or SCO0312 or SCO1701 or SCO6469 or SCO2774 or SCO2779 or SCO3051 or SCO4382 or SCO5879 or SCO6787 or SCO1750 or SCO6791 or SCO0312 or SCO1209 or SCO1428 or SCO5693 or SCO5984

20. acetyl-CoA C-acyltransferase (dodecanoyl-CoA) (r) (ACACT6r), EC 2.3.1.16, 2.3.1.9
   Acetyl-CoA + Dodecanoyl-CoA (n-C12:0CoA) <-> 3-Oxotetradecanoyl-CoA + Coenzyme A  (cytoplasm)
   Genes: SCO6701 or SCO5399 or SCO3079 or SCO6731 or SCO6967 or SCO6027 or SCO6788 or SCO1324 or SCO6701 or SCO5399 or SCO3079 or SCO4502 or SCO6967 or SCO1324

21. 3-hydroxyacyl-CoA dehydrogenase (3-oxotetradecanoyl-CoA) (HACD6), EC 1.1.1.211, 1.1.1.35
   3-Oxotetradecanoyl-CoA + H+ + Nicotinamide adenine dinucleotide - reduced <-> Nicotinamide adenine dinucleotide + (S)-3-Hydroxytetradecanoyl-CoA  (cytoplasm)
   Genes: SCO3834 or SCO1591 or SCO5385 or SCO6732 or SCO6026 or SCO6789 or SCO6475

22. 3-hydroxyacyl-CoA dehydratase (3-hydroxytetradecanoyl-CoA) (ECOAH6), EC 4.2.1.17, 4.2.1.74
   (S)-3-Hydroxytetradecanoyl-CoA <-> H2O + trans-Tetradec-2-enoyl-CoA  (cytoplasm)
   Genes: SCO3834 or SCO1591 or SCO5385 or SCO6732 or SCO6026 or SCO6789 or SCO6475

23. acyl-CoA dehydrogenase (tetradecanoyl-CoA) (ACOAD6f), EC 1.3.3.6, 1.3.8.7, 1.3.8.8
   Flavin adenine dinucleotide oxidized + Tetradecanoyl-CoA (n-C14:0CoA) <-> trans-Tetradec-2-enoyl-CoA + Flavin adenine dinucleotide reduced  (cytoplasm)
   Genes: SCO1701 or SCO6469 or SCO1690 or SCO0312 or SCO1701 or SCO6469 or SCO2774 or SCO2779 or SCO3051 or SCO4382 or SCO5879 or SCO6787 or SCO1750 or SCO6791 or SCO0312 or SCO1209 or SCO1428 or SCO5693 or SCO5984

24. 3-cis-2-trans-enoyl-CoA isomerase (CTECOAI6), EC 5.3.3.8
   Tetradecenoyl-CoA (n-C14:1CoA) <-> trans-Tetradec-2-enoyl-CoA  (cytoplasm)
   Genes: SCO3834 or SCO1591 or SCO5385 or SCO6732 or SCO6026 or SCO6789 or SCO6475

25. acetyl-CoA C-acyltransferase (tetradecanoyl-CoA) (r) (ACACT7r), EC 2.3.1.155, 2.3.1.16, 2.3.1.9
   Acetyl-CoA + Tetradecanoyl-CoA (n-C14:0CoA) <-> Coenzyme A + 3-Oxohexadecanoyl-CoA  (cytoplasm)
   Genes: SCO6701 or SCO5399 or SCO3079 or SCO6731 or SCO6967 or SCO6027 or SCO6788 or SCO1324 or SCO6701 or SCO5399 or SCO3079 or SCO4502 or SCO6967 or SCO1324

26. 3-hydroxyacyl-CoA dehydrogenase (3-oxohexadecanoyl-CoA) (HACD7), EC 1.1.1.211, 1.1.1.35
   3-Oxohexadecanoyl-CoA + H+ + Nicotinamide adenine dinucleotide - reduced <-> (S)-3-Hydroxyhexadecanoyl-CoA + Nicotinamide adenine dinucleotide  (cytoplasm)
   Genes: SCO3834 or SCO1591 or SCO5385 or SCO6732 or SCO6026 or SCO6789 or SCO6475

27. 3-hydroxyacyl-CoA dehydratase (3-hydroxyhexadecanoyl-CoA) (ECOAH7), EC 4.2.1.17, 4.2.1.74
   (S)-3-Hydroxyhexadecanoyl-CoA <-> H2O + trans-Hexadec-2-enoyl-CoA  (cytoplasm)
   Genes: SCO3834 or SCO1591 or SCO5385 or SCO6732 or SCO6026 or SCO6789 or SCO6475

28. acyl-CoA dehydrogenase (hexadecanoyl-CoA) (ACOAD7f), EC 1.3.3.6, 1.3.8.7, 1.3.8.8
   Palmitoyl-CoA (n-C16:0CoA) + Flavin adenine dinucleotide oxidized <-> Flavin adenine dinucleotide reduced + trans-Hexadec-2-enoyl-CoA  (cytoplasm)
   Genes: SCO1701 or SCO6469 or SCO1690 or SCO0312 or SCO1701 or SCO6469 or SCO2774 or SCO2779 or SCO3051 or SCO4382 or SCO5879 or SCO6787 or SCO1750 or SCO6791 or SCO0312 or SCO1209 or SCO1428 or SCO5693 or SCO5984

29. 3-cis-2-trans-enoyl-CoA isomerase (CTECOAI7), EC 5.3.3.8
   Hexadecenoyl-CoA (n-C16:1CoA) <-> trans-Hexadec-2-enoyl-CoA  (cytoplasm)
   Genes: SCO3834 or SCO1591 or SCO5385 or SCO6732 or SCO6026 or SCO6789 or SCO6475

30. acetyl-CoA carboxylase (ACCOAC), EC 6.4.1.2
   Acetyl-CoA + Bicarbonate + ATP -> ADP + H+ + Phosphate + Malonyl-CoA  (cytoplasm)
   Genes: SCO2445 or SCO4921 or SCO2777 or SCO6271 or SCO0546

31. Malonyl-CoA-ACP transacylase (MCOATA), EC 2.3.1.-, 2.3.1.0, 2.3.1.39
   Malonyl-CoA + acyl carrier protein <-> Malonyl-[acyl-carrier protein] + Coenzyme A  (cytoplasm)
   Genes: (SCO2387 and SCO2389) or SCO0549 or SCO1272

32. beta-ketoacyl-ACP synthase (KAS14), EC 2.3.1.-, 2.3.1.179, 2.3.1.180
   H+ + Acetyl-ACP + Malonyl-[acyl-carrier protein] -> acyl carrier protein + CO2 + Acetoacetyl-ACP  (cytoplasm)
   Genes: SCO2390 or SCO5886 or SCO5087 or SCO3248 or SCO5318 or SCO1266 or SCO0548 or SCO2390 or SCO5886 or SCO5088 or SCO5087 or SCO3248 or SCO5317 or SCO5318 or SCO1266 or SCO0548

33. 2-Methyl-butanoyl-CoA-ACP transacylase (2MBCOATA)
   2-Methylbutanoyl-CoA + acyl carrier protein <-> Ante-isovaleryl-ACP (ante-iso-C5:0ACP) + Coenzyme A  (cytoplasm)
   Genes: SCO2388 or SCO5888 or SCO3246 or SCO6564 or SCO1271 or (SCO2389 and SCO2388 and SCO5888 and SCO3246 and SCO6564 and SCO1271) or SCO0549 or SCO1272

34. Acetyl-CoA ACP transacylase (ACOATA), EC 2.3.1.-, 2.3.1.179, 2.3.1.180
   Acetyl-CoA + acyl carrier protein <-> Acetyl-ACP + Coenzyme A  (cytoplasm)
   Genes: SCO2388 or SCO5888 or SCO3246 or SCO6564 or SCO1271 or (SCO2389 and SCO2388 and SCO5888 and SCO3246 and SCO6564 and SCO1271) or SCO0549 or SCO1272

35. Butyryl-CoA-ACP transacylase (BCOATA)
   acyl carrier protein + Butanoyl-CoA <-> Butyryl-ACP (n-C4:0ACP) + Coenzyme A  (cytoplasm)
   Genes: SCO2388 or SCO5888 or SCO3246 or SCO6564 or SCO1271 or (SCO2389 and SCO2388 and SCO5888 and SCO3246 and SCO6564 and SCO1271) or SCO0549 or SCO1272

36. Isobutiryl-CoA-ACP transacylase (IBCOATA)
   Isobutyryl-CoA + acyl carrier protein <-> Isobutyryl-ACP (iso-C4:0ACP) + Coenzyme A  (cytoplasm)
   Genes: SCO2388 or SCO5888 or SCO3246 or SCO6564 or SCO1271 or (SCO2389 and SCO2388 and SCO5888 and SCO3246 and SCO6564 and SCO1271) or SCO0549 or SCO1272

37. Isovaleryl-CoA-ACP transacylase (IVCOATA)
   Isovaleryl-CoA + acyl carrier protein <-> Isovaleryl-ACP (iso-C5:0ACP) + Coenzyme A  (cytoplasm)
   Genes: SCO2388 or SCO5888 or SCO3246 or SCO6564 or SCO1271 or (SCO2389 and SCO2388 and SCO5888 and SCO3246 and SCO6564 and SCO1271) or SCO0549 or SCO1272

38. Propionyl-CoA-ACP transacylase (PCOATA)
   acyl carrier protein + Propanoyl-CoA <-> Propionyl-ACP (n-C3:0ACP) + Coenzyme A  (cytoplasm)
   Genes: SCO2388 or SCO5888 or SCO3246 or SCO6564 or SCO1271 or (SCO2389 and SCO2388 and SCO5888 and SCO3246 and SCO6564 and SCO1271) or SCO0549 or SCO1272

39. beta-ketoacyl-ACP synthase (2) (KAS15), EC 2.3.1.180
   Acetyl-CoA + H+ + Malonyl-[acyl-carrier protein] -> CO2 + Acetoacetyl-ACP + Coenzyme A  (cytoplasm)
   Genes: SCO2388 or SCO5888 or SCO3246 or SCO6564 or SCO1271 or (SCO2389 and SCO2388 and SCO5888 and SCO3246 and SCO6564 and SCO1271) or SCO0549 or SCO1272

40. Malonyl-ACP decarboxylase (MACPD), EC 2.3.1, 4.1.1.87
   Malonyl-[acyl-carrier protein] + H+ -> CO2 + Acetyl-ACP  (cytoplasm)
   Genes: SCO2390 or SCO5886 or SCO5087 or SCO3248 or SCO5318 or SCO1266 or SCO0548

41. acyl-CoA dehydrogenase (butanoyl-CoA) (ACOAD1f), EC 1.3.3.6, 1.3.8.1, 1.3.8.7
   Flavin adenine dinucleotide oxidized + Butanoyl-CoA <-> Flavin adenine dinucleotide reduced + Crotonoyl-CoA  (cytoplasm)
   Genes: SCO1701 or SCO6469 or SCO1690 or SCO0312 or SCO1701 or SCO6469 or SCO2774 or SCO2779 or SCO3051 or SCO4382 or SCO5879 or SCO6787 or SCO1750 or SCO6791 or SCO0312 or SCO1209 or SCO1428 or SCO5693 or SCO5984

42. acyl-CoA dehydrogenase (octadecanoyl-CoA) (ACOAD8f)
   Flavin adenine dinucleotide oxidized + Stearoyl-CoA (n-C18:0CoA) <-> Flavin adenine dinucleotide reduced + trans-Octadec-2-enoyl-CoA  (cytoplasm)
   Genes: SCO1701 or SCO6469 or SCO1690 or SCO0312 or SCO1701 or SCO6469 or SCO2774 or SCO2779 or SCO3051 or SCO4382 or SCO5879 or SCO6787 or SCO1750 or SCO6791 or SCO0312 or SCO1209 or SCO1428 or SCO5693 or SCO5984

43. 3-cis-2-trans-enoyl-CoA isomerase (CTECOAI8), EC 5.3.3.8
   Octadecenoyl-CoA (n-C18:1CoA) <-> trans-Octadec-2-enoyl-CoA  (cytoplasm)
   Genes: SCO3834 or SCO1591 or SCO5385 or SCO6732 or SCO6026 or SCO6789 or SCO6475

44. 3-hydroxyacyl-CoA dehydratase (3-hydroxyoctadecanoyl-CoA) (ECOAH8), EC 4.2.1.134, 4.2.1.17
   (S)-3-Hydroxyoctadecanoyl-CoA <-> H2O + trans-Octadec-2-enoyl-CoA  (cytoplasm)
   Genes: SCO3834 or SCO1591 or SCO5385 or SCO6732 or SCO6026 or SCO6789 or SCO6475

45. 3-hydroxyacyl-CoA dehydrogenase (3-oxooctadecanoyl-CoA) (HACD8), EC 1.1.1.35
   3-Oxooctadecanoyl-CoA + Nicotinamide adenine dinucleotide - reduced + H+ <-> Nicotinamide adenine dinucleotide + (S)-3-Hydroxyoctadecanoyl-CoA  (cytoplasm)
   Genes: SCO3834 or SCO1591 or SCO5385 or SCO6732 or SCO6026 or SCO6789 or SCO6475